Path2Models BMID000000140413: Tryptophan metabolism
Organism: Pirellula staleyi (strain ATCC 27377 / DSM 6068 / ICPB 4128)
9 reactions and 7 genes.
The model assigns no subsystems; reactions are grouped by the KEGG pathway of their KEGG reaction, so a group may be only a fragment of its pathway. Arrows are two-way because the pipeline did not curate directions.

1. (S)-3-Hydroxybutanoyl-CoA hydro-lyase (MNXR1863_i), EC 4.2.1.-, 4.2.1.116, 4.2.1.17, 4.2.1.55
   H2O + crotonoyl-CoA(4-) <-> (S)-3-hydroxybutanoyl-CoA(4-)  (intracellular)
   Genes: Psta_1892
   KEGG R03026

2. (S)-3-Hydroxybutanoyl-CoA:NAD+ oxidoreductase (MNXR2899_i), EC 1.1.1.157, 1.1.1.211, 1.1.1.35
   H(+) + NADH(2-) + acetoacetyl-CoA(4-) <-> (S)-3-hydroxybutanoyl-CoA(4-) + NAD(+)  (intracellular)
   Genes: Psta_1892
   KEGG R01975

3. Indole-3-acetaldehyde:NAD+ oxidoreductase (MNXR654_i), EC 1.2.1.3
   H2O + indole-3-acetaldehyde + NAD(+) <-> 2 H(+) + NADH(2-) + indole-3-acetate  (intracellular)
   Genes: Psta_1855 or Psta_2398
   KEGG R02678

4. 3-Indoleacetonitrile aminohydrolase (MNXR3912_i), EC 3.5.5.1
   H(+) + indole-3-acetonitrile + 2 H2O <-> H(+) + NH4(+) + indole-3-acetate  (intracellular)
   Genes: Psta_3064
   KEGG R03093

5. 5-Hydroxyindoleacetaldehyde:NAD+ oxidoreductase (MNXR275_i), EC 1.2.1.3
   2 H(+) + NADH(2-) + (5-hydroxyindol-3-yl)acetate <-> (5-hydroxyindol-3-yl)acetaldehyde + H2O + NAD(+)  (intracellular)
   Genes: Psta_1855 or Psta_2398
   KEGG R04903

6. 5-hydroxyindoleacetaldehyde:oxygen oxidoreductase (MNXR274_i), EC 1.2.3.1
   H(+) + (5-hydroxyindol-3-yl)acetate + hydrogen peroxide <-> (5-hydroxyindol-3-yl)acetaldehyde + H2O + dioxygen  (intracellular)
   Genes: Psta_1855 or Psta_2398
   KEGG R04904

7. R02670 (MNXR46091_i), EC 1.11.1.21, 1.11.1.6
   2 H(+) + 2 hydrogen peroxide + 2 superoxide + Cinnavalininate <-> 2 3-hydroxyanthranilate + 4 dioxygen  (intracellular)
   Genes: Psta_2741
   KEGG R02670

8. Acetyl-CoA:acetyl-CoA C-acetyltransferase (MNXR341_i), EC 2.3.1.16, 2.3.1.9
   CoA + acetoacetyl-CoA(4-) <-> 2 acetyl-CoA(4-)  (intracellular)
   Genes: Psta_2448
   KEGG R00238

9. 3-(indol-3-yl)pyruvate carboxy-lyase [(2-indol-3-yl)acetaldehyde-forming] (MNXR3106_i), EC 4.1.1.43, 4.1.1.74
   H(+) + 3-(indol-3-yl)pyruvate <-> CO(2) + indole-3-acetaldehyde  (intracellular)
   Genes: Psta_2169
   KEGG R01974